One subsystem of AGORA2 Staphylococcus aureus M0770, a genome-scale metabolic model of Staphylococcus aureus M0770, version 2.01: 67 reactions and 30 genes.

1. 2,3-Cyclic UMP 3-nucleotidohydrolase, EC 3.1.4.16
   2,3-cyclic UMP(1-) + H2O -> 3-UMP(2-) + H+  (cytosol)
   Genes: U3E_RS10035 or U3E_RS14550
   MetaNetX MNXR34

2. 2,3-Cyclic CMP 3-nucleotidohydrolase, EC 3.1.4.16
   2,3-Cyclic CMP + H2O -> 3-cmp + H+  (cytosol)
   Genes: U3E_RS14550 or U3E_RS10035
   MetaNetX MNXR35

3. 2,3-Cyclic AMP 3-nucleotidohydrolase, EC 3.1.4.16
   2,3-Cyclic AMP + H2O -> 3-AMP(2-) + H+  (cytosol)
   Genes: U3E_RS10035 or U3E_RS14550
   MetaNetX MNXR36

4. 2,3-Cyclic GMP 3-nucleotidohydrolase, EC 3.1.4.16
   2,3-Cyclic GMP + H2O -> 3-GMP + H+  (cytosol)
   Genes: U3E_RS10035 or U3E_RS14550
   MetaNetX MNXR37

5. Adenylate Kinase, EC 2.7.4.3
   AMP + ATP <-> 2 ADP  (cytosol)
   Genes: 1158696.3.542_17.peg
   Rhea 12976; KEGG R00127; MetaNetX MNXR95450

6. adenylate kinase (Inorganic triphosphate), EC 2.7.4.3
   AMP + triphosphate(5-) <-> ADP + Diphosphate  (cytosol)
   Genes: U3E_RS06985
   MetaNetX MNXR480

7. Adentylate Kinase (GTP), EC 2.7.4.10, 2.7.4.4
   AMP + GTP <-> ADP + GDP  (cytosol)
   Genes: 1158696.3.542_17.peg
   MetaNetX MNXR95452

8. Adenylate Cyclase, EC 4.6.1.1
   ATP -> 3,5-cyclic AMP(1-) + Diphosphate  (cytosol)
   Genes: U3E_RS14450 or U3E_RS14450
   Rhea 15392; KEGG R00089; MetaNetX MNXR95444

9. ADPribose Diphosphatase, EC 3.6.1.13
   ADPribose + H2O -> AMP + 2 H+ + alpha-D-Ribose 5-phosphate  (cytosol)
   Genes: U3E_RS17240
   MetaNetX MNXR95480

10. 3, 5-Bisphosphate Nucleotidase, EC 3.1.3.7, 3.1.3.97
   H2O + adenosine 3,5-bismonophosphate(4-) -> AMP + phosphate  (cytosol)
   Rhea 10043; KEGG R00188; MetaNetX MNXR96321

11. ATPcytidine 5-Phosphotransferase, EC 2.7.1.213, 2.7.1.48
   ATP + Cytidine -> ADP + CMP + H+  (cytosol)
   Genes: U3E_RS17785
   Rhea 24677; KEGG R00513; MetaNetX MNXR97041

12. cytidine kinase (GTP), EC 2.7.1.213, 2.7.1.48
   Cytidine + GTP -> CMP + GDP + H+  (cytosol)
   Genes: U3E_RS17785
   Rhea 28165; KEGG R00517; MetaNetX MNXR97042

13. Cytidylate Kinase (CMP), EC 2.7.4.14, 2.7.4.25
   ATP + CMP <-> ADP + CDP  (cytosol)
   Genes: U3E_RS16860
   Rhea 11603; KEGG R00512; MetaNetX MNXR97047

14. adenylate kinase (CTP)
   AMP + CTP <-> ADP + CDP  (cytosol)
   Genes: 1158696.3.542_17.peg

15. Nucleoside-Diphosphate Kinase (ATP:CDP), EC 2.7.4.6
   ATP + CDP <-> ADP + CTP  (cytosol)
   Genes: U3E_RS16820
   Rhea 25240; KEGG R00570; MetaNetX MNXR101936

16. ribonucleoside-triphosphate reductase (CTP), EC 1.17.4.2
   CTP + Reduced thioredoxin -> dCTP + H2O + Oxidized thioredoxin  (cytosol)
   Genes: U3E_RS08880
   KEGG R02022; MetaNetX MNXR104076

17. adenylate kinase (dCTP)
   AMP + dCTP <-> ADP + dCDP  (cytosol)
   Genes: 1158696.3.542_17.peg

18. Cytidylate Kinase (dCMP), EC 2.7.4.13, 2.7.4.14, 2.7.4.25
   ATP + dCMP <-> ADP + dCDP  (cytosol)
   Genes: U3E_RS16860
   Rhea 25097; KEGG R01665; MetaNetX MNXR97053

19. Nucleoside-Diphosphate Kinase (ATP:dCDP), EC 2.7.4.6
   ATP + dCDP <-> ADP + dCTP  (cytosol)
   Genes: U3E_RS16820
   Rhea 27681; KEGG R02326; MetaNetX MNXR101939

20. Ribonucleoside-Diphosphate Reductase (CDP), EC 1.17.4.1
   CDP + Reduced thioredoxin -> dCDP + H2O + Oxidized thioredoxin  (cytosol)
   Genes: U3E_RS13005 and U3E_RS12995 and U3E_RS13000
   KEGG R02024; MetaNetX MNXR104064

21. Deoxyuridine Kinase (ATP:Deoxyuridine), EC 2.7.1.145, 2.7.1.21
   ATP + Deoxyuridine -> ADP + dUMP + H+  (cytosol)
   Genes: U3E_RS06455
   Rhea 28209; KEGG R02099; MetaNetX MNXR97817

22. Thymidylate Synthase, EC 2.1.1.45
   dUMP + 5,10-Methylenetetrahydrofolate -> 7,8-Dihydrofolate + dTMP  (cytosol)
   Genes: 1158696.3.2449_20.peg
   KEGG R02101; MetaNetX MNXR104889

23. DTMP Kinase, EC 2.7.4.12, 2.7.4.13, 2.7.4.9
   ATP + dTMP -> ADP + dTDP  (cytosol)
   Genes: U3E_RS11700
   Rhea 13520; KEGG R02094; MetaNetX MNXR97804

24. adenylate kinase (dTTP)
   AMP + dTTP <-> ADP + dTDP  (cytosol)
   Genes: 1158696.3.542_17.peg

25. Nucleoside-Diphosphate Kinase (ATP:dTDP), EC 2.7.4.6
   ATP + dTDP <-> ADP + dTTP  (cytosol)
   Genes: U3E_RS16820
   Rhea 27685; KEGG R02093; MetaNetX MNXR101937

26. Deoxyuridine Phosphorylase, EC 2.4.2.1, 2.4.2.2, 2.4.2.3, 2.4.2.4
   Deoxyuridine + phosphate <-> 2-Deoxy-D-ribose 1-phosphate + uracil  (cytosol)
   Genes: (U3E_RS09990 or U3E_RS06550) or U3E_RS06540
   Rhea 22827; KEGG R02484; MetaNetX MNXR97818

27. Inosine hydrolase, EC 3.2.2.8
   H2O + Inosine -> Hypoxanthine + D-ribose  (cytosol)
   Genes: U3E_RS10515
   MetaNetX MNXR69281

28. Nucleoside-Diphosphate Kinase (ATP:GDP), EC 2.7.4.6
   ATP + GDP <-> ADP + GTP  (cytosol)
   Genes: U3E_RS16820
   Rhea 27689; KEGG R00330; MetaNetX MNXR96119

29. Nucleoside-Diphosphate Kinase (ATP:UDP), EC 2.7.4.6
   ATP + UDP <-> ADP + UTP  (cytosol)
   Genes: 1158696.3.2490_16.peg
   Rhea 25101; KEGG R00156; MetaNetX MNXR101935

30. CTP Synthase (NH3), EC 6.3.4.2
   ATP + Ammonium + UTP -> ADP + CTP + 2 H+ + phosphate  (cytosol)
   Genes: U3E_RS06495
   Rhea 16600; KEGG R00571; MetaNetX MNXR96944

31. UTPcytidine 5-phosphotransferase, EC 2.7.1.48
   Cytidine + UTP -> CMP + H+ + UDP  (cytosol)
   Genes: U3E_RS17785
   MetaNetX MNXR73672

32. ribonucleoside-triphosphate reductase (UTP), EC 1.17.4.2
   Reduced thioredoxin + UTP -> dUTP + H2O + Oxidized thioredoxin  (cytosol)
   Genes: U3E_RS08880
   KEGG R02023; MetaNetX MNXR104079

33. adenylate kinase (dUTP)
   AMP + dUTP <-> ADP + dUDP  (cytosol)
   Genes: 1158696.3.542_17.peg

34. Nucleoside-Diphosphate Kinase (ATP:dUDP), EC 2.7.4.6
   ATP + dUDP <-> ADP + dUTP  (cytosol)
   Genes: U3E_RS16820
   Rhea 28585; KEGG R02331; MetaNetX MNXR101938

35. Uridine triphosphate:AMP phosphotransferase, EC 2.7.4.10
   AMP + UTP <-> ADP + UDP  (cytosol)
   Genes: 1158696.3.542_17.peg
   MetaNetX MNXR73615

36. 5-Nucleotidase (AMP), EC 3.1.3.5
   AMP + H2O -> Adenosine + phosphate  (cytosol)
   Genes: U3E_RS09485
   Rhea 29378; KEGG R00183; MetaNetX MNXR102037

37. Purine-Nucleoside Phosphorylase (Adenosine), EC 2.4.2.1
   Adenosine + phosphate <-> Adenine + alpha-D-Ribose 1-phosphate  (cytosol)
   Genes: U3E_RS06550 or U3E_RS09990
   Rhea 27645; KEGG R01561; MetaNetX MNXR103343

38. Purine-Nucleoside Phosphorylase (Xanthosine), EC 2.4.2.-, 2.4.2.1
   phosphate + xanthosine <-> alpha-D-Ribose 1-phosphate + Xanthine  (cytosol)
   Genes: U3E_RS09990 or U3E_RS06550
   Rhea 27641; KEGG R02297; MetaNetX MNXR103349

39. Ribonucleoside-Diphosphate Reductase (ADP), EC 1.17.4.1
   ADP + Reduced thioredoxin -> dADP + H2O + Oxidized thioredoxin  (cytosol)
   Genes: U3E_RS13005 and U3E_RS12995 and U3E_RS13000
   KEGG R02017; MetaNetX MNXR104060

40. adenylate kinase (dATP)
   AMP + dATP <-> ADP + dADP  (cytosol)
   Genes: 1158696.3.542_17.peg

41. guanylate kinase (GMPdATP), EC 2.7.4.8
   dATP + GMP <-> dADP + GDP  (cytosol)
   Genes: U3E_RS15545
   MetaNetX MNXR69139

42. Nucleoside-Diphosphate Kinase (ATP:dADP), EC 2.7.4.6
   ATP + dADP <-> ADP + dATP  (cytosol)
   Genes: U3E_RS16820
   Rhea 27677; KEGG R01137; MetaNetX MNXR101940

43. ATP:AMP Phosphotransferase Ec:2.7.4.11
   ATP + dAMP(2-) <-> ADP + dADP  (cytosol)
   Genes: U3E_RS06985
   MetaNetX MNXR68634

44. Ribonucleoside-Diphosphate Reductase (GDP), EC 1.17.4.1
   GDP + Reduced thioredoxin -> dGDP + H2O + Oxidized thioredoxin  (cytosol)
   Genes: U3E_RS12995 and U3E_RS13005 and U3E_RS13000
   KEGG R02019; MetaNetX MNXR104062

45. adenylate kinase (dGTP)
   AMP + dGTP <-> ADP + dGDP  (cytosol)
   Genes: 1158696.3.542_17.peg

46. Deoxyguanylate Kinase (dGMP:ATP), EC 2.7.4.12, 2.7.4.13, 2.7.4.8
   ATP + dGMP <-> ADP + dGDP  (cytosol)
   Genes: U3E_RS15545
   Rhea 12700; KEGG R02090; MetaNetX MNXR97320

47. Nucleoside-Diphosphate Kinase (ATP:dGDP), EC 2.7.4.6
   ATP + dGDP <-> ADP + dGTP  (cytosol)
   Genes: U3E_RS16820
   Rhea 27693; KEGG R01857; MetaNetX MNXR96118

48. Ribonucleoside-Diphosphate Reductase (UDP), EC 1.17.4.1
   Reduced thioredoxin + UDP -> dUDP + H2O + Oxidized thioredoxin  (cytosol)
   Genes: U3E_RS13000 and U3E_RS12995 and U3E_RS13005
   KEGG R02018; MetaNetX MNXR104066

49. ribonucleoside-triphosphate reductase (ATP), EC 1.17.4.2
   ATP + Reduced thioredoxin -> dATP + H2O + Oxidized thioredoxin  (cytosol)
   Genes: U3E_RS08880
   KEGG R02014; MetaNetX MNXR104070

50. ribonucleoside-triphosphate reductase (GTP), EC 1.17.4.2
   GTP + Reduced thioredoxin -> dGTP + H2O + Oxidized thioredoxin  (cytosol)
   Genes: U3E_RS08880
   KEGG R02020; MetaNetX MNXR104073

51. Thymidine Kinase (ATP:Thymidine), EC 2.7.1.145, 2.7.1.21
   ATP + Thymidine -> ADP + dTMP + H+  (cytosol)
   Genes: U3E_RS06455
   KEGG R01567; MetaNetX MNXR104885

52. uridylate kinase (UMP), EC 2.7.4.22
   ATP + UMP -> ADP + UDP  (cytosol)

53. Adenylosuccinate Synthase, EC 6.3.4.4
   L-aspartate + GTP + IMP -> N6-(1,2-Dicarboxyethyl)-AMP + GDP + 2 H+ + phosphate  (cytosol)
   Genes: 1158696.3.1036.peg
   Rhea 15756; KEGG R01135; MetaNetX MNXR95495

54. ITPcytidine 5-phosphotransferase, EC 2.7.4.14
   Cytidine + ITP(3-) -> CMP + H+ + IDP(3-)  (cytosol)
   Genes: U3E_RS16860
   MetaNetX MNXR73711

55. Nucleoside-Diphosphate Kinase (ATP:IDP), EC 2.7.4.6
   ATP + IDP(3-) <-> ADP + ITP(3-)  (cytosol)
   Genes: U3E_RS16820
   Rhea 30350; KEGG R00722; MetaNetX MNXR101941

56. Deoxyadenosine Kinase, EC 2.7.1.145, 2.7.1.74, 2.7.1.76
   ATP + 2-deoxyadenosine -> ADP + dAMP(2-) + H+  (cytosol)
   Genes: (U3E_RS12140 or U3E_RS12145) and (U3E_RS12140 or U3E_RS12145)
   Rhea 23455; KEGG R02089; MetaNetX MNXR97079

57. 5-Nucleotidase (dAMP), EC 3.1.3.5, 3.1.3.89
   dAMP(2-) + H2O -> 2-deoxyadenosine + phosphate  (cytosol)
   Genes: U3E_RS09485
   Rhea 29374; KEGG R02088; MetaNetX MNXR102036

58. Guanylate Kinase (GMP:ATP), EC 2.7.4.8
   ATP + GMP <-> ADP + GDP  (cytosol)
   Genes: U3E_RS15545
   Rhea 20783; KEGG R00332; MetaNetX MNXR100144

59. GMP Reductase, EC 1.7.1.7
   GMP + 2 H+ + NADPH -> IMP + NADP+ + Ammonium  (cytosol)
   Genes: 1158696.3.2361.peg
   Rhea 17188; KEGG R01134; MetaNetX MNXR100382

60. IMP Dehydrogenase, EC 1.1.1.205
   H2O + IMP + NAD+ -> H+ + NADH + Xanthosine 5-phosphate  (cytosol)
   Genes: 1158696.3.1405_21.peg
   Rhea 11711; KEGG R01130; MetaNetX MNXR100830

61. GMP Synthase, EC 6.3.5.2
   ATP + L-glutamine + H2O + Xanthosine 5-phosphate -> AMP + L-glutamate + GMP + 2 H+ + Diphosphate  (cytosol)
   Genes: 1158696.3.1404_17.peg
   Rhea 11683; KEGG R01231; MetaNetX MNXR100384

62. 5-Nucleotidase (GMP), EC 3.1.3.5
   GMP + H2O -> Guanosine + phosphate  (cytosol)
   Genes: U3E_RS09485
   Rhea 27717; KEGG R01227; MetaNetX MNXR100381

63. Guanosine ribohydrolase, EC 3.2.2.1
   Guanosine + H2O -> Guanine + D-ribose  (cytosol)
   Genes: U3E_RS10515
   MetaNetX MNXR69180

64. 5-Nucleotidase (XMP), EC 3.1.3.5
   H2O + Xanthosine 5-phosphate -> phosphate + xanthosine  (cytosol)
   Genes: U3E_RS09485
   Rhea 28533; KEGG R02719; MetaNetX MNXR102029

65. Xanthosine hydrolase, EC 3.2.2.8
   H2O + xanthosine -> D-ribose + Xanthine  (cytosol)
   Genes: U3E_RS10515
   MetaNetX MNXR70077

66. 5-Nucleotidase (dGMP), EC 3.1.3.5, 3.1.3.89
   dGMP + H2O -> Deoxyguanosine + phosphate  (cytosol)
   Genes: U3E_RS09485
   Rhea 29382; KEGG R01968; MetaNetX MNXR102038

67. ATP:Deoxyguanosine 5-Phosphotransferase, EC 2.7.1.113
   ATP + Deoxyguanosine -> ADP + dGMP + H+  (cytosol)
   Genes: (U3E_RS12140 or U3E_RS12145) and (U3E_RS12145 or U3E_RS12140)
   MetaNetX MNXR1527

Subsystem: Nucleotide interconversion